Ubiquinone and other terpenoid-quinone biosynthesis in Salmonella paratyphi B (strain ATCC BAA-1250 / SPB7)
Subsystem of Path2Models BMID000000142156, a genome-scale metabolic model of Salmonella paratyphi B (strain ATCC BAA-1250 / SPB7). It holds 29 reactions and 34 genes.
The model assigns no subsystems; reactions are grouped by the KEGG pathway of their KEGG reaction, so a group may be only a fragment of its pathway. Arrows are two-way because the pipeline did not curate directions.

1. 4-(2-carboxyphenyl)-4-oxobutanoyl-CoA dehydratase (cyclizing) (MNXR32993_i), EC 4.1.3.36
   H2O + 1,4-dihydroxy-2-naphthoyl-CoA(4-) ⇌ H(+) + 4-(2'-carboxyphenyl)-4-oxobutyryl-CoA  (intracellular)
   Genes: SPAB_00674 or MetaCyc_GH9O_672_MONOMER

2. O-Succinylbenzoate:CoA ligase (AMP-forming) (MNXR33936_i), EC 6.2.1.26
   diphosphate(3-) + AMP + 4-(2'-carboxyphenyl)-4-oxobutyryl-CoA ⇌ CoA + 2-succinatobenzoate + ATP  (intracellular)
   Genes: SPAB_00676 or MetaCyc_GH9O_674_MONOMER

3. (1R,6R)-6-hydroxy-2-succinylcyclohexa-2,4-diene-1-carboxylate hydrolyase (2-succinylbenzoate-forming) (MNXR4945_i), EC 4.2.1.113
   2-succinatobenzoate + H2O ⇌ (1R,6R)-2-(3-carboxylatopropanoyl)-6-hydroxycyclohexa-2,4-diene-1-carboxylate  (intracellular)
   Genes: SPAB_00675 or MetaCyc_GH9O_673_MONOMER

4. 2-succinyl-6-hydroxy-2,4-cyclohexadiene-1-carboxylate synthase (MNXR57288_i), EC 4.2.99.20
   (1R,6R)-2-(3-carboxylatopropanoyl)-6-hydroxycyclohexa-2,4-diene-1-carboxylate + pyruvate ⇌ 2-succinyl-5-enolpyruvyl-6-hydroxy-3-cyclohexene-1-carboxylate  (intracellular)
   Genes: SPAB_00673 or MetaCyc_GH9O_671_MONOMER

5. 2-succinyl-5-enolpyruvyl-6-hydroxy-3-cyclohexene-1-carboxylate synthase (MNXR57284_i), EC 2.2.1.9
   H(+) + 2-oxoglutarate + isochorismate(2-) ⇌ CO(2) + 2-succinyl-5-enolpyruvyl-6-hydroxy-3-cyclohexene-1-carboxylate  (intracellular)
   Genes: SPAB_00672 or MetaCyc_GH9O_670_MONOMER

6. 4-hydroxy-3-polyprenylbenzoate carboxy-lyase (MNXR59754_i), EC 4.1.1.-
   H(+) + 4-Hydroxy-3-polyprenylbenzoate ⇌ CO(2) + 2-Polyprenylphenol  (intracellular)
   Genes: SPAB_00615 or SPAB_03633 or SPAB_04935

7. 2-polyprenylphenol,NADPH:oxygen oxidoreductase (6-hydroxylating) (MNXR18370_i)
   H2O + NADP(+) + 2-Polyprenyl-6-hydroxyphenol ⇌ H(+) + dioxygen + 2-Polyprenylphenol + NADPH  (intracellular)
   Genes: SPAB_04928

8. R04987 (MNXR15867_i), EC 1.14.13.-
   3-(all-trans-octaprenyl)benzene-1,2-diol + H2O + NADP(+) ⇌ H(+) + 2-octaprenylphenol + dioxygen + NADPH  (intracellular)
   Genes: SPAB_04928 or MetaCyc_GH9O_4918_MONOMER

9. 3-octaprenyl-4-hydroxybenzoate carboxy-lyase (MNXR3978_i), EC 4.1.1.-
   H(+) + 4-hydroxy-3-octaprenylbenzoate ⇌ CO(2) + 2-octaprenylphenol  (intracellular)
   Genes: SPAB_00615 or SPAB_03633 or SPAB_04935 or MetaCyc_GH9O_613_MONOMER or MetaCyc_GH9O_4925_MONOMER

10. all-trans-polyprenyl diphosphate:1,4-dihydroxy-2-naphthoate polyprenyltransferase (MNXR59899_i), EC 2.5.1.74
   1,4-dihydroxy-2-naphthoate + all-trans-Octaprenyl diphosphate ⇌ diphosphate(3-) + CO(2) + 2-Demethylmenaquinone  (intracellular)
   Genes: SPAB_05067

11. S-adenosyl-L-methione:demethylmenaquinone methyltransferase (MNXR59755_i), EC 2.1.1.163
   H(+) + S-adenosyl-L-homocysteine + Menaquinone ⇌ S-adenosyl-L-methionine + 2-Demethylmenaquinone  (intracellular)
   Genes: SPAB_04926

12. S-adenosyl-L-methionine:3-polyprenylcatechol 1-O-methyltransferase (MNXR18371_i), EC 2.1.1.222
   H(+) + S-adenosyl-L-homocysteine + 2-Polyprenyl-6-methoxyphenol ⇌ S-adenosyl-L-methionine + 2-Polyprenyl-6-hydroxyphenol  (intracellular)
   Genes: SPAB_00710

13. S-adenosyl-L-methionine:3-(all-trans-octaprenyl)benzene-1,2-diol 2-O-methyltransferase (MNXR3953_i), EC 2.1.1.222, 2.1.1.64
   H(+) + 2-methoxy-6-(all-trans-octaprenyl)phenol + S-adenosyl-L-homocysteine ⇌ S-adenosyl-L-methionine + 3-(all-trans-octaprenyl)benzene-1,2-diol  (intracellular)
   Genes: SPAB_00710 or MetaCyc_GH9O_708_MONOMER

14. R08781 (MNXR60921_i), EC 2.1.1.114, 2.1.1.64
   S-adenosyl-L-homocysteine + Ubiquinone ⇌ S-adenosyl-L-methionine + 2-Polyprenyl-3-methyl-5-hydroxy-6-methoxy-1,4-benzoquinone  (intracellular)
   Genes: SPAB_00710

15. R08775 (MNXR60918_i), EC 1.14.13.-
   H2O + NADP(+) + 2-Polyprenyl-3-methyl-5-hydroxy-6-methoxy-1,4-benzoquinone ⇌ H(+) + dioxygen + NADPH + 2-Polyprenyl-3-methyl-6-methoxy-1,4-benzoquinone  (intracellular)
   Genes: SPAB_02875

16. R08774 (MNXR60917_i), EC 2.1.1.201
   S-adenosyl-L-homocysteine + 2-Polyprenyl-3-methyl-6-methoxy-1,4-benzoquinone ⇌ S-adenosyl-L-methionine + 2-Polyprenyl-6-methoxy-1,4-benzoquinone  (intracellular)
   Genes: SPAB_04926

17. R08773 (MNXR18374_i), EC 1.14.13.-
   H2O + 2-Polyprenyl-6-methoxy-1,4-benzoquinone ⇌ dioxygen + 2-Polyprenyl-6-methoxyphenol  (intracellular)
   Genes: SPAB_03810

18. R04989 (MNXR36135_i), EC 1.14.13.-
   2-methoxy-6-(all-trans-octaprenyl)phenol + dioxygen + NADPH ⇌ 6-methoxy-2-octaprenyl-1,4-benzoquinone + H2O + NADP(+)  (intracellular)
   Genes: SPAB_03810

19. methyltransferase (MNXR56039_i), EC 2.1.1.163, 2.1.1.201
   H(+) + S-adenosyl-L-homocysteine + 2-Octaprenyl-3-methyl-6-methoxy-1,4-benzoquinone ⇌ S-adenosyl-L-methionine + 6-methoxy-2-octaprenyl-1,4-benzoquinone  (intracellular)
   Genes: SPAB_04926

20. R05614 (MNXR59897_i), EC 2.1.1.64
   H(+) + S-adenosyl-L-homocysteine + Ubiquinone-8 ⇌ S-adenosyl-L-methionine + 5-hydroxy-6-methoxy-3-methyl-2-octaprenyl-1,4-benzoquinone  (intracellular)
   Genes: SPAB_00710

21. 2-Octaprenyl-3-methyl-6-methoxy-1,4-benzoquinone ,NADPH2:oxygen oxidoreductase (MNXR60025_i), EC 1.14.13.-
   H2O + NADP(+) + 5-hydroxy-6-methoxy-3-methyl-2-octaprenyl-1,4-benzoquinone ⇌ H(+) + dioxygen + NADPH + 2-Octaprenyl-3-methyl-6-methoxy-1,4-benzoquinone  (intracellular)
   Genes: SPAB_02875

22. R06859 (MNXR60302_i), EC 2.1.1.163
   H(+) + Phylloquinone + S-adenosyl-L-homocysteine ⇌ S-adenosyl-L-methionine + demethylphylloquinone  (intracellular)
   Genes: SPAB_04926

23. R06858 (MNXR60301_i), EC 2.5.1.-
   1,4-dihydroxy-2-naphthoate + Phytyl diphosphate ⇌ diphosphate(3-) + CO(2) + demethylphylloquinone  (intracellular)
   Genes: SPAB_05067

24. Polyisopentenylpyrolinate:4-hydroxybenzoate nonaprenyltransferase (MNXR59756_i), EC 2.5.1.-, 2.5.1.39
   H(+) + diphosphate(3-) + 4-Hydroxy-3-polyprenylbenzoate ⇌ 4-hydroxybenzoate + all-trans-Polyprenyl diphosphate  (intracellular)
   Genes: SPAB_05217

25. chorismate pyruvate-lyase (4-hydroxybenzoate-forming) (MNXR1161_i), EC 4.1.3.40
   4-hydroxybenzoate + pyruvate ⇌ chorismate(2-)  (intracellular)
   Genes: SPAB_05216 or MetaCyc_GH9O_5205_MONOMER

26. chorismate hydroxymutase (MNXR3070_i), EC 5.4.4.2, 5.4.99.6
   chorismate(2-) ⇌ isochorismate(2-)  (intracellular)
   Genes: SPAB_00671 or SPAB_02968 or MetaCyc_GH9O_669_MONOMER or MetaCyc_GH9O_2961_MONOMER

27. all-trans-octaprenyl-diphosphate:4-hydroxybenzoate 3-octaprenyltransferase (MNXR55621_i), EC 2.5.1.-, 2.5.1.39
   4-hydroxybenzoate + all-trans-Octaprenyl diphosphate ⇌ diphosphate(3-) + 4-hydroxy-3-octaprenylbenzoate  (intracellular)
   Genes: SPAB_05217 or MetaCyc_GH9O_5206_MONOMER

28. L-tyrosine:2-oxoglutarate aminotransferase (MNXR32524_i), EC 2.6.1.1, 2.6.1.5, 2.6.1.57, 2.6.1.9
   2-oxoglutarate + L-tyrosine zwitterion ⇌ 3-(4-hydroxyphenyl)pyruvate + L-glutamate  (intracellular)
   Genes: SPAB_02515 or SPAB_00960 or SPAB_05233

29. 1,4-dihydroxy-2-naphthoyl-CoA hydrolase (MNXR9109_i), EC 3.1.2.28
   H2O + 1,4-dihydroxy-2-naphthoyl-CoA(4-) ⇌ H(+) + CoA + 1,4-dihydroxy-2-naphthoate  (intracellular)

Genes: SPAB_00673, MetaCyc_GH9O_671_MONOMER, SPAB_00674, MetaCyc_GH9O_672_MONOMER, SPAB_00676, MetaCyc_GH9O_674_MONOMER, SPAB_00675, MetaCyc_GH9O_673_MONOMER, SPAB_00672, MetaCyc_GH9O_670_MONOMER, SPAB_00710, MetaCyc_GH9O_708_MONOMER, SPAB_04928, MetaCyc_GH9O_4918_MONOMER, SPAB_00615, SPAB_03633, SPAB_04935, MetaCyc_GH9O_613_MONOMER, MetaCyc_GH9O_4925_MONOMER, SPAB_05216, MetaCyc_GH9O_5205_MONOMER, SPAB_00671, SPAB_02968, MetaCyc_GH9O_669_MONOMER, MetaCyc_GH9O_2961_MONOMER, SPAB_05217, MetaCyc_GH9O_5206_MONOMER, SPAB_04926, SPAB_05067, SPAB_03810, SPAB_02875, SPAB_02515, SPAB_00960, SPAB_05233